Aflatoxin biosynthesis in Salmonella enterica subsp. enterica serovar Typhi str. P-stx-12
Subsystem of Path2Models BMID000000141630, a genome-scale metabolic model of Salmonella enterica subsp. enterica serovar Typhi str. P-stx-12. It holds 1 reaction and 4 genes.
The model assigns no subsystems; reactions are grouped by the KEGG pathway of their KEGG reaction, so a group may be only a fragment of its pathway. Arrows are two-way because the pipeline did not curate directions.

reaction | equation | compartment | EC | gene rule | PMID
Acetyl-CoA:carbon-dioxide ligase (ADP-forming) | H(+) + malonyl-CoA(5-) + ADP + phosphate ⇌ acetyl-CoA(4-) + ATP + bicarbonate | intracellular | 6.4.1.2 | STBHUCCB_2540 or STBHUCCB_34830 or STBHUCCB_34840 or STBHUCCB_5360 | -

Genes: STBHUCCB_2540, STBHUCCB_34830, STBHUCCB_34840, STBHUCCB_5360